Unassigned in Desulfovibrio desulfuricans subsp desulfuricans str ATCC 27774
Subsystem of AGORA2 Desulfovibrio desulfuricans subsp desulfuricans str ATCC 27774, a genome-scale metabolic model of Desulfovibrio desulfuricans subsp desulfuricans str ATCC 27774, version 2.01. It holds 5 reactions and 4 genes.

reaction | equation | compartment | EC | gene rule | PMID
r0318i: Propanoate:CoA ligase (AMP-forming) irreversible | ATP + H+ + Propionate => Propinol adenylate + Diphosphate | cytosol | - | DDES_RS09200 | -
r0220: Propinol Adenylate:Coa Ligase (AMP-Forming) Ec:6.2.1.17 Ec:6.2.1.1 | Propinol adenylate + CoA <=> AMP + H+ + Propanoyl-CoA | cytosol | 6.2.1.17 | DDES_RS09200 | -
r0339: ATP:(R)-Glycerate 3-Phosphotransferase Ec:2.7.1.31 | ATP + D-glycerate => 3-Phospho-D-glycerate + ADP + H+ | cytosol | 2.7.1.31 | WP_012625480.1 or DDES_RS09780 | -
r0422: Isocitrate:NADP+ Oxidoreductase (Decarboxylating) Ec:1.1.1.42 | Isocitrate + NADP+ <=> oxalatosuccinate(3-) + H+ + NADPH | cytosol | 1.1.1.42 | DDES_RS00545 | -
r0082: Oxalosuccinate:NADP+ Oxidoreductase (Decarboxylating) Ec:1.1.1.42 | oxalatosuccinate(3-) + H+ => 2-Oxoglutarate + CO2 | cytosol | 1.1.1.42 | DDES_RS00545 | -

Genes: DDES_RS00545, DDES_RS09200, WP_012625480.1, DDES_RS09780